Phosphatidylethanolamine Biosynthesis PE(18:0/20:5(5Z,8Z,11Z,14Z,17Z)) (SMP0015219, PW016091)

Organism: Homo sapiens
Category: Metabolite Pathway / Metabolic

Summary:
Phosphatidylethanolamines (PE) are a class of phospholipids that incorporate a phosphoric acid headgroup into a diacylglycerol backbone. They are the second most abundant phospholipid in eukaryotic cell membranes, and contrary to phosphatidylcholine, it is concentrated with phosphatidylserine in the cell membrane's inner leaflet. In Homo sapiens, there exist two phosphatidylethanolamine biosynthesis pathways. In the visualization, all enzymes that are dark green in colour are membrane-localized. The first pathway synthesizes phosphatidylethanolamine from ethanolamine via the Kennedy pathway. First, the cytosol-localized enzyme choline/ethanolamine kinase catalyzes the conversion of choline into phosphocholine. Second, choline-phosphate cytidylyltransferase, localized to the endoplasmic reticulum membrane, catalyzes the conversion of phosphocholine to CDP-choline. Last, choline/ethanolaminephosphotransferase catalyzes phosphatidylcholine biosynthesis from CDP-choline. It requires either magnesium or manganese ions as cofactors. Phosphatidylethanolamine is also synthesized from phosphatidylserine at the mitochondrial inner membrane by phosphatidylserine decarboxylase. Phosphatidylserine, itself, is synthesized using a base-exchange reaction with phosphatidylcholine. This reaction is catalyzed by phosphatidylserine synthase which is located in the endoplasmic reticulum membrane.

Proteins:
Phosphatidylserine synthase 1 (PTDSS1, P48651); Phosphatidylserine decarboxylase proenzyme (PISD, Q9UG56); Ethanolamine-phosphate cytidylyltransferase (PCYT2, Q99447); Choline/ethanolaminephosphotransferase 1 (CEPT1, Q9Y6K0); Choline kinase alpha (CHKA, P35790)

Metabolites:
Adenosine diphosphate; Adenosine triphosphate; CDP-Ethanolamine; Carbon dioxide; Choline; Cytidine monophosphate; Cytidine triphosphate; DG(18:0/20:5(5Z,8Z,11Z,14Z,17Z)/0:0); Ethanolamine; Hydrogen Ion; L-Serine; O-Phosphoethanolamine; PC(18:0/20:5(5Z,8Z,11Z,14Z,17Z)); PE(18:0/20:5(5Z,8Z,11Z,14Z,17Z)); PS(18:0/20:5(5Z,8Z,11Z,14Z,17Z)); Pyrophosphate

Reactions and transport:
1. PC(18:0/20:5(5Z,8Z,11Z,14Z,17Z)) + L-Serine => Choline + PS(18:0/20:5(5Z,8Z,11Z,14Z,17Z)); catalysed by Phosphatidylserine synthase 1 (PTDSS1); EC 2.7.8.-
2. PS(18:0/20:5(5Z,8Z,11Z,14Z,17Z)) => Carbon dioxide + PE(18:0/20:5(5Z,8Z,11Z,14Z,17Z)); catalysed by Phosphatidylserine decarboxylase proenzyme (PISD)
3. Ethanolamine + Adenosine triphosphate => Adenosine diphosphate + Hydrogen Ion + O-Phosphoethanolamine; catalysed by Choline kinase alpha (CHKA); EC 2.7.1.82
4. Cytidine triphosphate + O-Phosphoethanolamine => CDP-Ethanolamine + Pyrophosphate; catalysed by Ethanolamine-phosphate cytidylyltransferase (PCYT2); EC 2.7.7.14
5. DG(18:0/20:5(5Z,8Z,11Z,14Z,17Z)/0:0) + CDP-Ethanolamine => Cytidine monophosphate + PE(18:0/20:5(5Z,8Z,11Z,14Z,17Z)); catalysed by Choline/ethanolaminephosphotransferase 1 (CEPT1)

Linked pathways:
Phosphatidylcholine Biosynthesis via PC(18:0/20:5(5Z,8Z,11Z,14Z,17Z))

References:
PMID 22791820, PMID 10893425, PMID 19915674, PMID 1618328, PMID 16554811, PMID 15489334, PMID 9083101, PMID 14702039